1673725.3 (emmamglass/ProbioticsAndWomensHealth): Glycolysis / Gluconeogenesis
Organism: Peptoniphilus lacydonensis
14 reactions and 19 genes.
The model file names no subsystems; reactions are grouped by the subsystem or pathway that their identifiers have in BiGG, VMH, KEGG or MetaCyc, so a group may be only a fragment of its pathway.
Gene identifiers with a prefix, such as faa:HMPREF0389_01027, appear to be sequence matches in KEGG and can belong to other species.

1. Aldehyde Dehydrogenase, Putative (Aldh), EC 1.2.1.3, 1.2.1.5
   H2O + NAD + Acetaldehyde ⇌ NADH + Acetate + 2 H+  (cytosol)
   Genes: faa:HMPREF0389_01027 or phar:NCTC13077_00186

2. Acetyl-Coa Synthetase, EC 6.2.1.1
   ATP + CoA + Acetate → PPi + AMP + Acetyl-CoA + H+  (cytosol)
   Genes: mhd:Marky_1817

3. pyruvate synthase, EC 1.2.7.-, 1.2.7.1
   CoA + Pyruvate + 2 Oxidizedferredoxin ⇌ CO2 + Acetyl-CoA + H+ + 2 Reducedferredoxin  (cytosol)
   Genes: piv:NCTC13079_00396 or spoa:EQM13_13930 or phar:NCTC13077_00701

4. 2-Phospho-D-glycerate 2,3-phosphomutase, EC 5.4.2.1, 5.4.2.11, 5.4.2.12
   3-Phosphoglycerate ⇌ 2-Phospho-D-glycerate  (cytosol)
   Genes: lfu:HR49_13195 or phar:NCTC13077_00509

5. 14-3-2-protein, EC 4.2.1.11
   2-Phospho-D-glycerate ⇌ Phosphoenolpyruvate + H2O  (cytosol)
   Genes: phar:NCTC13077_00510

6. ATP:pyruvate 2-O-phosphotransferase, EC 2.7.1.40
   ADP + Phosphoenolpyruvate + H+ ⇌ ATP + Pyruvate  (cytosol)
   Genes: phar:NCTC13077_01209

7. (S)-Lactate:NAD+ oxidoreductase, EC 1.1.1.27
   L-Lactate + NAD ⇌ NADH + Pyruvate + H+  (cytosol)
   Genes: eav:EH197_12200

8. 3-PGK, EC 2.7.2.3
   ATP + 3-Phosphoglycerate ⇌ ADP + 1,3-Bisphospho-D-glycerate  (cytosol)
   Genes: aft:BBF96_02020

9. 3-phosphoglyceraldehyde dehydrogenase, EC 1.2.1.12, 1.2.1.59
   NAD + Phosphate + Glyceraldehyde3-phosphate ⇌ 1,3-Bisphospho-D-glycerate + NADH + H+  (cytosol)
   Genes: phar:NCTC13077_00142

10. Phosphoglucomutase, EC 5.4.2.2, 5.4.2.5
   Glucose-1-phosphate ⇌ D-glucose-6-phosphate  (cytosol)
   Genes: phar:NCTC13077_00909 or sll:SLITO_v1c08020

11. 1,6-Diphosphofructose aldolase, EC 4.1.2.13
   1,6-di-O-phosphonato-beta-D-fructofuranose ⇌ Glycerone-phosphate + Glyceraldehyde3-phosphate  (cytosol)
   Genes: phar:NCTC13077_01373

12. Triosephosphate Isomerase, EC 5.3.1.1
   Glyceraldehyde3-phosphate ⇌ Glycerone-phosphate  (cytosol)
   Genes: phar:NCTC13077_00508

13. D-fructose 1,6-diphosphatase, EC 3.1.3.11
   H2O + 1,6-di-O-phosphonato-beta-D-fructofuranose ⇌ 6-O-phosphonato-beta-D-fructofuranose + Phosphate  (cytosol)
   Genes: phar:NCTC13077_00831

14. 6-phosphofructokinase, EC 2.7.1.11
   ATP + 6-O-phosphonato-beta-D-fructofuranose ⇌ ADP + H+ + 1,6-di-O-phosphonato-beta-D-fructofuranose  (cytosol)
   Genes: phar:NCTC13077_01210